Pathway: Quorum sensing - Streptococcus ilei I-G2
KEGG pathway sig02024
Organism: Streptococcus ilei I-G2 (Prokaryotes > Bacteria > Bacilli > Streptococcus)
Genes are placed on KEGG's reference pathway by orthology. The organism may not use every step.
Class: Cellular Processes > Cellular community - prokaryotes

## Interactions and regulation (reference wiring, genes placed by orthology)
  Oxygen activates N596_01435 [ciaH].
  N596_01435 [ciaH] activates N596_01430 [ciaR] by phosphorylation.
  N596_01430 [ciaR] represses expression of N596_07195 [comD].
  N596_08785 [comR] induces expression of N596_07300 [comX1_2].
  N596_09630 [luxS] is linked to R-THMF (relation type not given).
  N596_02970 [nisK] activates N596_02965 [nisR] by phosphorylation.
  N596_02965 [nisR] induces expression of N596_02970 [nisK] and N596_02965 [nisR].

## Genes
  N596_09630: S-ribosylhomocysteinase [K07173; EC 4.4.1.21]
  N596_03975: anthranilate synthase subunit I [K01657; EC 4.1.3.27]
  N596_03970: anthranilate synthase subunit II [K01658; EC 4.1.3.27]
  N596_05385: phospho-2-dehydro-3-deoxyheptonate aldolase [K01626; EC 2.5.1.54]
  N596_04785: branched-chain amino acid ABC transporter substrate-binding protein [K01999]
  N596_04780: ABC transporter permease [K01997]
  N596_04775: branched-chain amino acid ABC transporter permease [K01998]
  N596_04770: branched-chain amino acid ABC transporter ATP-binding protein [K01995]
  N596_04765: amino acid ABC transporter ATPase [K01996]
  N596_02720: gram positive anchor [K20276]
  N596_07055: peptide ABC transporter ATP-binding protein [K12292; EC 3.4.22.-]
  N596_07050: competence protein ComB [K12293]
  N596_07195: histidine kinase [K12294; EC 2.7.13.3]
  N596_01435: histidine kinase [K14982; EC 2.7.13.3]
  N596_01430: transcriptional regulator [K14983]
  N596_00535: peptide-binding protein [K15580]
  N596_09235: peptide-binding protein [K15580]
  N596_03940: peptide ABC transporter ATP-binding protein [K15580]
  N596_08745: peptide ABC transporter ATP-binding protein [K15580]
  N596_09240: peptide ABC transporter ATP-binding protein [K15580]
  N596_09245: peptide ABC transporter permease [K15581]
  N596_09250: peptide ABC transporter permease [K15582]
  N596_09255: peptide ABC transporter ATP-binding protein [K15583]
  N596_09260: peptide ABC transporter ATP-binding protein [K10823]
  N596_08785: transcriptional regulator [K20342]
  N596_07300: transcriptional regulator [K12296]
  N596_08910: MutR family transcriptional regulator [K20373]
  N596_01160: MutR family transcriptional regulator [K20373]
  N596_05135: transcriptional regulator [K20374]
  N596_00830: hypothetical protein [K01635; EC 4.1.2.40]
  N596_00835: tagatose-bisphosphate aldolase [K01635; EC 4.1.2.40]
  N596_09015: tagatose-bisphosphate aldolase [K01635; EC 4.1.2.40]
  N596_06315: membrane protein [K03217]
  N596_05025: membrane protein [K03217]
  secE (N596_06705): preprotein translocase subunit SecE [K03073]
  N596_04570: preprotein translocase subunit SecG [K03075]
  N596_06380: preprotein translocase subunit SecY [K03076]
  N596_08025: preprotein translocase subunit SecY [K03076]
  N596_08880: preprotein translocase subunit YajC [K03210]
  N596_06360: preprotein translocase subunit SecA [K03070; EC 7.4.2.8]
  N596_05390: preprotein translocase subunit SecA [K03070; EC 7.4.2.8]
  N596_04420: cell division protein FtsY [K03110]
  N596_02465: signal recognition particle protein Srp54 [K03106; EC 3.6.5.4]
  N596_02970: NisK protein [K20487; EC 2.7.13.3]
  N596_02965: chemotaxis protein CheY [K20488]
